Terpenoid backbone biosynthesis in Clostridioides difficile 630
Subsystem of 272563.120 (emmamglass/PATHGENN), a genome-scale metabolic model of Clostridioides difficile 630. It holds 12 reactions and 14 genes.
The model file names no subsystems; reactions are grouped by the subsystem or pathway that their identifiers have in BiGG, VMH, KEGG or MetaCyc, so a group may be only a fragment of its pathway.
Identifiers like cdf:CD630_21300 are KEGG genes, often of other species, which seem to stand in for this genome's matching genes.

1. 1-Deoxy-D-xylulose-5-phosphate isomeroreductase, EC 1.1.1.267
   2-C-methyl-D-erythritol4-phosphate + NADP <-> 1-deoxy-D-xylulose5-phosphate + NADPH + H+  (cytosol)
   Genes: cdf:CD630_21300 or psim:KR76_10670

2. (E)-4-hydroxy-3-methylbut-2-en-1-yl-diphosphate:oxidized ferredoxin, EC 1.17.7.1
   2-C-methyl-D-erythritol2-4-cyclodiphosphate + 2 H+ + 2 Reducedferredoxin <-> 1-Hydroxy-2-methyl-2-butenyl 4-diphosphate + H2O + 2 Oxidizedferredoxin  (cytosol)
   Genes: cdf:CD630_21280

3. (E)-4-hydroxy-3-methylbut-2-en-1-yl diphosphate reductase, EC 1.17.1.2
   NADH + H+ + 1-Hydroxy-2-methyl-2-butenyl 4-diphosphate -> DMAPP + H2O + NAD  (cytosol)
   Genes: cdf:CD630_18180 or sth:STH1670 or tfr:BR63_04245

4. (2E,6E)-farnesyl diphosphate synthetase, EC 2.5.1.1
   Isopentenyldiphosphate + DMAPP -> PPi + H+ + Geranyldiphosphate  (cytosol)
   Genes: cdf:CD630_12050

5. (2E,6E)-farnesyl diphosphate synthase, EC 2.5.1.10
   Geranyldiphosphate + Isopentenyldiphosphate -> PPi + H+ + Farnesyldiphosphate  (cytosol)
   Genes: cdf:CD630_12050

6. Heppp Synthase, EC 2.5.1.30
   4 Isopentenyldiphosphate + Farnesyldiphosphate -> all-trans-Heptaprenyl diphosphate + 4 PPi + 4 H+  (cytosol)
   Genes: sth:STH903 or cdf:CD630_32720

7. Trans,Trans-Farnesyl-Diphosphate:Isopentenyl-Diphosphate Farnesyltranstransferase, EC 2.5.1.29
   Isopentenyldiphosphate + Farnesyldiphosphate -> Geranylgeranyl diphosphate + PPi + H+  (cytosol)
   Genes: cdf:CD630_12050

8. Isopentenylpyrophosphate Isomerase, EC 5.3.3.2
   Isopentenyldiphosphate <-> DMAPP  (cytosol)
   Genes: mcol:MCOLE_v1c04920

9. (E)-4-hydroxy-3-methylbut-2-en-1-yl diphosphate reductase, EC 1.17.1.2
   NADPH + H+ + 1-Hydroxy-2-methyl-2-butenyl 4-diphosphate -> H2O + NADP + Isopentenyldiphosphate  (cytosol)
   Genes: cdf:CD630_18180 or sth:STH1670 or tfr:BR63_04245

10. Di-Trans,Poly-Cis-Decaprenyl-Diphosphate:Isopentenyl-Diphosphate, EC 2.5.1.31
   trans,trans,cis-Geranylgeranyl diphosphate + 7 Isopentenyldiphosphate -> 7 PPi + 7 H+ + Bactoprenyl diphosphate  (cytosol)
   Genes: cdf:CD630_27620 or cdf:CD630_21360

11. 2-C-methyl-D-erythritol 2,4-cyclodiphosphate synthase, EC 4.6.1.12
   CMP + 2-C-methyl-D-erythritol2-4-cyclodiphosphate -> 2-phospho-4--cytidine5-diphospho-2-C-methyl-D-erythritol  (cytosol)
   Genes: cdf:CD630_00480

12. Cdp-Me Kinase, EC 2.7.1.148
   4--cytidine5-diphospho-2-C-methyl-D-erythritol + ATP <-> ADP + H+ + 2-phospho-4--cytidine5-diphospho-2-C-methyl-D-erythritol  (cytosol)
   Genes: cdf:CD630_35660

Genes: sth:STH903, cdf:CD630_32720, cdf:CD630_27620, cdf:CD630_21360, cdf:CD630_21300, psim:KR76_10670, cdf:CD630_21280, cdf:CD630_18180, sth:STH1670, tfr:BR63_04245, cdf:CD630_00480, cdf:CD630_35660, cdf:CD630_12050, mcol:MCOLE_v1c04920